Glutamate metabolism in Saccharomyces cerevisiae S288C
Subsystem of Results_151015_negative_control_0.25_iMM904_NADcorrected_1127_FTHFLm_YPD (tlawrence3/Tasmanian-Devil), a genome-scale metabolic model of Saccharomyces cerevisiae S288C. It holds 5 reactions and 3 genes.
The model file names no subsystems; reactions are grouped by the subsystem or pathway that their identifiers have in BiGG, VMH, KEGG or MetaCyc, so a group may be only a fragment of its pathway.

- 1 Pyrroline 5 carboxylate + 2 H2O + Nicotinamide adenine dinucleotide -> L_Glutamate + H + Nicotinamide adenine dinucleotide reduced in the mitochondrion. 1 pyrroline 5 carboxylate dehydrogenase  mitochondrial (EC 1.2.1.88, 1.5.1.12), no gene assigned.
- ATP + L_Glutamate + Ammonium -> ADP + L_Glutamine + H + Phosphate in the cytosol. Glutamine synthetase (EC 6.3.1.2), encoded by GLN1 [YPR035W].
- L_Glutamine + H2O -> L_Glutamate + Ammonium in the cytosol. Glutaminase (EC 1.4.1.13, 1.4.7.1, 3.5.1.2), no gene assigned.
- L_Glutamate + H -> 4_Aminobutanoate + CO2 in the cytosol. Glutamate Decarboxylase (EC 4.1.1.15), encoded by GAD1 [YMR250W].
- L_Glutamate + H2O + Nicotinamide adenine dinucleotide -> 2_Oxoglutarate + H + Nicotinamide adenine dinucleotide reduced + Ammonium in the cytosol. Glutamate dehydrogenase  NAD (EC 1.4.1.2, 1.4.1.3, 1.4.1.4), encoded by GDH2 [YDL215C].

Genes: GLN1, GAD1, GDH2